Enterobacter-Hormaechei (paromita98/RECONSTRUCTION-OF-GENOME-SCALE-METABOLIC-MODEL): L-methionine degradation III
Organism: Enterobacter hormaechei
23 reactions and 10 genes.

- H+ + Pyruvate + TPP → CO2 + 2-Hydroxyethyl-ThPP in the cytosol. pyruvate:thiamin diphosphate acetaldehydetransferase (decarboxylating) (EC 1.2.4.1), encoded by ((NZ_CP035385_1_1179922_1181541 or NZ_CP035385_1_31207_32892 or NZ_CP035385_1_4676191_4674560 or NZ_CP035385_1_711461_713182) and NZ_CP035385_1_713187_713675) or NZ_CP035385_1_3354015_3352360.
- TPP + Acetaldehyde ⇌ 2-Hydroxyethyl-ThPP in the cytosol. rxn00544 (EC 4.1.1.1), encoded by NZ_CP035385_1_3354015_3352360.
- H+ + Pyruvate → CO2 + Acetaldehyde in the cytosol. pyruvate carboxy-lyase (acetaldehyde-forming) (EC 4.1.1.1), encoded by NZ_CP035385_1_3354015_3352360.
- NAD + Ethanol ⇌ H+ + NADH + Acetaldehyde in the cytosol. Ethanol:NAD+ oxidoreductase (EC 1.1.1.1), encoded by NZ_CP035385_1_2650316_2652928 or NZ_CP035385_1_4024958_4026064.
- NAD + Glycerol ⇌ H+ + NADH + D-Glyceraldehyde in the cytosol. Glycerol:NAD+ oxidoreductase (EC 1.1.1.1), encoded by NZ_CP035385_1_2650316_2652928 or NZ_CP035385_1_4016296_4017114 or NZ_CP035385_1_4024958_4026064.
- NAD + Retinol ⇌ H+ + NADH + Retinal in the cytosol. Retinol:NAD+ oxidoreductase (EC 1.1.1.1), encoded by NZ_CP035385_1_2650316_2652928 or NZ_CP035385_1_4024958_4026064.
- H+ + NADH + Propanal ⇌ NAD + Optal in the cytosol. Propane-1,3-diol:NAD+ 1-oxidoreductase (EC 1.1.1.1), encoded by NZ_CP035385_1_2650316_2652928 or NZ_CP035385_1_4024958_4026064 or NZ_CP035385_1_4749093_4750232.
- NAD + 2-phenylethanol ⇌ H+ + NADH + alpha-Tolualdehyde in the cytosol. Phenylethylalcohol:NAD+ oxidoreductase (EC 1.1.1.1), encoded by NZ_CP035385_1_2650316_2652928 or NZ_CP035385_1_4024958_4026064.
- NAD + Tyrosol ⇌ H+ + NADH + 4-Hydroxyphenylacetaldehyde in the cytosol. 4-Hydroxyphenylethanol:NAD+ oxidoreductase (EC 1.1.1.1), encoded by NZ_CP035385_1_2650316_2652928 or NZ_CP035385_1_4024958_4026064.
- NAD + 5beta-Cholestane-3alpha,7alpha,26-triol ⇌ H+ + NADH + 3alpha,7alpha-Dihydroxy-5beta-cholestan-26-al in the cytosol. rxn03282 (EC 1.1.1.1), encoded by NZ_CP035385_1_2650316_2652928 or NZ_CP035385_1_4024958_4026064.
- NAD + 3,4-Dihydroxyphenylethyleneglycol ⇌ H+ + NADH + 3,4-Dihydroxymandelaldehyde in the cytosol. 3,4-Dihydroxyphenylethyleneglycol:NAD+ oxidoreductase (EC 1.1.1.1), encoded by NZ_CP035385_1_2650316_2652928 or NZ_CP035385_1_4024958_4026064.
- NAD + Isoamyl alcohol ⇌ H+ + NADH + 3-Methylbutanal in the cytosol. 3-Methylbutanol:NAD(P) oxidoreductase (EC 1.1.1.1), encoded by NZ_CP035385_1_2650316_2652928 or NZ_CP035385_1_4024958_4026064.
- NAD + 1-Naphthalenemethanol ⇌ H+ + NADH + 1-Naphthaldehyde in the cytosol. 1-hydroxymethylnaphthalene:NAD+ oxidoreductase (EC 1.1.1.1), encoded by NZ_CP035385_1_2650316_2652928 or NZ_CP035385_1_4024958_4026064.
- NAD + (2-Naphthyl)methanol ⇌ H+ + NADH + 2-Naphthaldehyde in the cytosol. (2-naphthyl)methanol:NAD+ oxidoreductase (EC 1.1.1.1), encoded by NZ_CP035385_1_2650316_2652928 or NZ_CP035385_1_4024958_4026064.
- H+ + NADH + Chloral hydrate → H2O + NAD + Trichloroethanol in the cytosol. Trichloroethanol:NAD+ oxidoreductase (EC 1.1.1.1), encoded by NZ_CP035385_1_2650316_2652928 or NZ_CP035385_1_4024958_4026064.
- H+ + NADH + Aldophosphamide ⇌ NAD + Alcophosphamide in the cytosol. alcophosphamide:NAD+ oxidoreductase (EC 1.1.1.1), encoded by NZ_CP035385_1_2650316_2652928 or NZ_CP035385_1_4024958_4026064.
- NAD + 2-Phenyl-1,3-propanediol monocarbamate ⇌ H+ + NADH + 3-Carbamoyl-2-phenylpropionaldehyde in the cytosol. 2-phenyl-1,3-propanediol monocarbamate:NAD+ oxidoreductase (EC 1.1.1.1), encoded by NZ_CP035385_1_2650316_2652928 or NZ_CP035385_1_4024958_4026064.
- NAD + 4-Hydroxy-5-phenyltetrahydro-1,3-oxazin-2-one ⇌ H+ + NADH + 5-Phenyl-1,3-oxazinane-2,4-dione in the cytosol. 4-hydroxy-5-phenyltetrahydro-1,3-oxazin-2-one:NAD+ oxidoreductase (EC 1.1.1.1), encoded by NZ_CP035385_1_2650316_2652928 or NZ_CP035385_1_4024958_4026064.
- H+ + 4MOP → CO2 + 3-Methylbutanal in the cytosol. 4-Methyl-2-oxopentanoate decarboxylase (EC 4.1.1.1), encoded by NZ_CP035385_1_3354015_3352360.
- NAD + trans-3-Chloro-2-propene-1-ol ⇌ H+ + NADH + 3-Chloroallyl aldehyde in the cytosol. trans-3-Chloro-2-propene-1-ol:NAD+ oxidoreductase (EC 1.1.1.1), encoded by NZ_CP035385_1_2650316_2652928 or NZ_CP035385_1_4024958_4026064.
- NAD + cis-3-Chloro-2-propene-1-ol ⇌ H+ + NADH + cis-3-Chloroallyl aldehyde in the cytosol. cis-3-Chloro-2-propene-1-ol:NAD+ oxidoreductase (EC 1.1.1.1), encoded by NZ_CP035385_1_2650316_2652928 or NZ_CP035385_1_4024958_4026064.
- L-Tryptophan + Phenylpyruvate ⇌ Indolepyruvate + L-Phenylalanine in the cytosol. L-Tryptophan:phenylpyruvate aminotransferase (EC 2.6.1.28), no gene assigned.
- L-Phenylalanine + 4-methylthio 2-oxobutyrate ⇌ L-Methionine + Phenylpyruvate in the cytosol. methionine--phenylpyruvate transaminase (EC 2.6.1.28), no gene assigned.